One subsystem of BIFADO (manuelgloeckler/ncmw), a genome-scale metabolic model of an organism or community that the file does not name: 3 reactions and 3 genes.

1. Propionate kinase, EC 2.7.2.1
   ADP_C10H15N5O10P2 + Propanoyl phosphate_C3H7O5P ⇌ ATP_C10H16N5O13P3 + Propionate (n-C3:0)_C3H5O2  (cytosol)
   Genes: BIFADO_01328

2. 2-Oxobutanoate formate lyase, EC 2.3.1.54
   Coenzyme A_C21H36N7O16P3S + 2-Oxobutanoate_C4H6O3 → Formate_CH2O2 + Propanoyl-CoA_C24H36N7O17P3S  (cytosol)
   Genes: BIFADO_02023

3. Phosphate acetyltransferase, EC 2.3.1.8
   Phosphate_H3O4P + Propanoyl-CoA_C24H36N7O17P3S → Coenzyme A_C21H36N7O16P3S + Propanoyl phosphate_C3H7O5P  (cytosol)
   Genes: BIFADO_01329

Genes: BIFADO_01328, BIFADO_02023, BIFADO_01329

Subsystem: Propionate